One subsystem of AGORA2 Vibrio mimicus VM223, a genome-scale metabolic model of Vibrio mimicus VM223, version 2.01: 24 reactions and 45 genes.

- Aminoacetaldehyde + Water + Nicotinamide adenine dinucleotide ⇌ Glycine + 2 proton + Nicotinamide adenine dinucleotide - reduced in the cytosol. aldehyde dehydrogenase (aminoacetaldehyde, nad[c]) (EC 1.2.1.3), encoded by VMA_RS13495 or WP_000638553.1 or VMA_RS07100 or WP_001102882.1 or VMA_RS13660 or WP_000192826.1.
- Acyl coenzyme A + Water ⇌ R total + Coenzyme A + 2 proton in the cytosol. Acyl-CoA hydrolase, encoded by VMA_RS06640.
- (R)-Acetoin ⇌ (S)-Acetoin in the cytosol. (R)-Acetoin racemase, encoded by rpe or VMA_RS19510.
- Carbon dioxide + Nicotinamide adenine dinucleotide - reduced + Succinyl-CoA → 2-Oxoglutarate + Coenzyme A + Nicotinamide adenine dinucleotide in the cytosol. 2-Oxogluterate synthase (EC 1.2.4.2, 1.8.1.4, 2.3.1.61), encoded by VMA_RS16870 or VMA_RS16865.
- D-Glyceraldehyde + proton + Nicotinamide adenine dinucleotide - reduced ⇌ Glycerol + Nicotinamide adenine dinucleotide in the cytosol. alcohol dehydrogenase (glycerol) (EC 1.1.1.1), encoded by VMA_RS16485 or VMA_RS04380 or WP_000383610.1 or WP_000486149.1 or WP_000199487.1.
- L-lactate → Acetaldehyde + Formate in the cytosol. S lactate acetaldehyde lyase formate forming, encoded by VMA_RS18145.
- Acetaldehyde + Coenzyme A + Nicotinamide adenine dinucleotide ⇌ Acetyl-CoA + proton + Nicotinamide adenine dinucleotide - reduced in the cytosol. acetaldehyde dehydrogenase (acetylating) (EC 1.2.1.10), encoded by VMA_RS16485.
- Acetyl-CoA + Carboxybiotin-carboxyl-carrier protein → Holocarboxylase (biotin covalent bound to Lys residue of apoC) + Malonyl-CoA in the cytosol. Acetyl-CoA:carbon-dioxide ligase (ADP-forming) (EC 6.4.1.2), encoded by VMA_RS17670 and (VMA_RS11140 or VMA_RS00175).
- Acetyl-CoA + hydrogenphosphate ⇌ Acetyl phosphate + Coenzyme A in the cytosol. phosphotransacetylase (EC 2.3.1.8), encoded by WP_000091715.1 or VMA_RS11960.
- Acetate + ATP ⇌ Acetyl phosphate + ADP in the cytosol. acetate kinase (EC 2.7.2.1), encoded by WP_000072089.1 or VMA_RS11965 or VMA_RS08685 or DYA86_RS01930.
- Acetyl phosphate + Water → Acetate + proton + hydrogenphosphate in the cytosol. acylphosphatase (2) (EC 3.6.1.7), encoded by VMA_RS13260.
- 2 Ferricytochrome c + L-lactate → 2 Ferrocytochrome C + 2 proton + Pyruvate in the cytosol. L-Lactate dehydrogenase, irreversible, encoded by VMA_RS06835.
- 2-Oxobutanoate + proton + Pyruvate → (S)-2-Aceto-2-hydroxybutanoate + Carbon dioxide in the cytosol. 2-aceto-2-hydroxybutanoate synthase (EC 2.2.1.6), encoded by ilvM or WP_000404755.1.
- D-lactate + Nicotinamide adenine dinucleotide ⇌ proton + Nicotinamide adenine dinucleotide - reduced + Pyruvate in the cytosol. D-Lactate Dehydrogenase (EC 1.1.1.28), encoded by VMA_RS08530 or VMA_RS08530.
- Coenzyme A + Pyruvate → Acetyl-CoA + Formate in the cytosol. pyruvate formate lyase (EC 2.3.1.54), encoded by (VMA_RS15535 or VMA_RS18195) or VMA_RS15545.
- L-lactate + Ubiquinone-8 → Pyruvate + Ubiquinol-8 in the cytosol. L-Lactate dehydrogenase (ubiquinone) (EC 1.1.2.3), encoded by VMA_RS06835.
- L-lactate + Menaquinone 8 → Menaquinol 8 + Pyruvate in the cytosol. L-Lactate dehydrogenase (menaquinone) (EC 1.1.2.3), encoded by VMA_RS06835.
- L-malate + Nicotinamide adenine dinucleotide phosphate → Carbon dioxide + Nicotinamide adenine dinucleotide phosphate - reduced + Pyruvate in the cytosol. Malic Enzyme (NADP) (EC 1.1.1.40), encoded by VMA_RS19760.
- Dihydroxyacetone phosphate → methylglyoxal + hydrogenphosphate in the cytosol. Methylglyoxal Synthase (EC 4.2.3.3), encoded by VMA_RS09250 or WP_000754097.1.
- Reduced glutathione + methylglyoxal → (R)-S-lactoylglutathionate(1-) in the cytosol. Lactoylglutathione Lyase (EC 4.4.1.5), encoded by gloA or VMA_RS11185 or WP_000163723.1 or VMA_RS16335.
- Water + (R)-S-lactoylglutathionate(1-) → Reduced glutathione + proton + D-lactate in the cytosol. Hydroxyacylglutathione Hydrolase (EC 3.1.2.6), encoded by VMA_RS17640 or WP_000939290.1.
- 2 Ferricytochrome c + D-lactate → 2 Ferrocytochrome C + 2 proton + Pyruvate in the cytosol. D-Lactate dehydrogenase irreversible (EC 1.1.2.4, 1.1.2.5), encoded by VMA_RS08530.
- D-lactate + Ubiquinone-8 → Pyruvate + Ubiquinol-8 in the cytosol. D-lactate dehydrogenase (EC 1.1.2.4), encoded by VMA_RS08530.
- Carbon dioxide + Water + Phosphoenolpyruvate → proton + Oxaloacetate + hydrogenphosphate in the cytosol. phosphoenolpyruvate carboxylase (EC 4.1.1.31), encoded by VMA_RS19610 or WP_001003603.1.

Genes: VMA_RS13495, WP_000638553.1, VMA_RS07100, WP_001102882.1, VMA_RS13660, WP_000192826.1, VMA_RS16485, VMA_RS17670, VMA_RS11140, VMA_RS00175, ilvM, WP_000404755.1, WP_000072089.1, VMA_RS11965, VMA_RS08685, DYA86_RS01930, VMA_RS06640, rpe, VMA_RS19510, VMA_RS13260, VMA_RS16870, VMA_RS16865, VMA_RS04380, WP_000383610.1, WP_000486149.1, WP_000199487.1, VMA_RS08530, VMA_RS17640, WP_000939290.1, VMA_RS18145, gloA, VMA_RS11185, WP_000163723.1, VMA_RS16335, VMA_RS06835, VMA_RS19760, VMA_RS09250, WP_000754097.1, VMA_RS15535, VMA_RS18195, VMA_RS15545, VMA_RS19610, WP_001003603.1, WP_000091715.1, VMA_RS11960

Subsystem: Pyruvate metabolism